C_acetobutylicum (DriesClose/Validation-PaRMMoSaHN): muropeptide degradation
Organism: an organism or community that the file does not name
5 reactions.

reaction | equation | compartment | EC | gene rule | PMID
rxn08926_c0: murein L,D-carboxypeptidase (murein5px4p) (periplasm) | H2O + two disacharide linked murein units, pentapeptide crosslinked tetrapeptide (A2pm->D-ala) (middle of chain) ⇌ Ala-Ala + two disacharide linked murein units, tripeptide crosslinked tetrapeptide (A2pm->D-ala) (middle of chain) | cytosol | 3.4.17.13 | - | -
rxn08928_c0: murein L,D-carboxypeptidase (murein5p5p) (periplasm) | H2O + two linked disacharide pentapeptide murein units (uncrosslinked, middle of chain) ⇌ Ala-Ala + two linked disacharide pentapeptide and tripeptide murein units (uncrosslinked, middle of chain) | cytosol | 3.4.17.13 | - | -
rxn08927_c0: murein L,D-carboxypeptidase (murein4p4p) (periplasm) | H2O + two linked disacharide tetrapeptide murein units (uncrosslinked, middle of chain) ⇌ D-Alanine + two linked disacharide tetrapeptide and tripeptide murein units (uncrosslinked, middle of chain) | cytosol | 3.4.17.13 | - | -
rxn08929_c0: murein L,D-carboxypeptidase (murein4p3p) (periplasm) | H2O + two linked disacharide tetrapeptide and tripeptide murein units (uncrosslinked, middle of chain) ⇌ D-Alanine + two linked disacharide tripeptide murein units (uncrosslinked, middle of chain) | cytosol | 3.4.17.13 | - | -
rxn08930_c0: murein L,D-carboxypeptidase (murein5px3p) (periplasm) | H2O + two disacharide linked murein units, pentapeptide corsslinked tripeptide (A2pm->A2pm) (middle of chain) → Ala-Ala + two disacharide linked murein units, tripeptide crosslinked tripeptide (A2pm->A2pm) (middle of chain) | cytosol | 3.4.17.13 | - | -